44749.0 (lanl/friendlyNets): Reactions with no subsystem (part 1 of 2)
Organism: Sporobacter termitidis
276 reactions and 209 genes.

1. FACOAL160(ISO) (rxn05250_c0), EC 6.2.1.3
   fa6 + ATP + CoA -> AMP + fa6coa + PPi  (cytosol)
   Genes: SHI19768.1 or SHI19871.1 or SHH53671.1

2. isohexadecanoyl-1-acylglycerol-3-phosphate O-acyltransferase (rxn10219_c0), EC 2.3.1.51
   1-isohexadecanoyl-sn-glycerol 3-phosphate + fa6coa -> CoA + H+ + 1,2-diisohexadecanoyl-sn-glycerol 3-phosphate  (cytosol)
   Genes: SHH50725.1

3. isohexadecanoyl-phosphatidate cytidylyltransferase (rxn10225_c0), EC 2.7.7.41
   1,2-diisohexadecanoyl-sn-glycerol 3-phosphate + CTP -> CDP-1,2-diisohexadecanoylglycerol + PPi + H+  (cytosol)
   Genes: SHH75816.1

4. isohexadecanoyl-CDPdiacylglycerol:sn-glycerol-3-phosphate 3-phosphatidyltransferase (rxn10264_c0), EC 2.7.8.5
   Glycerol-3-phosphate + CDP-1,2-diisohexadecanoylglycerol <-> Diisohexadecanoylphosphatidylglycerophosphate + CMP  (cytosol)
   Genes: SHI22795.1 or SHI16216.1

5. (S,S)-Butane-2,3-diol:NAD+ oxidoreductase (rxn02632_c0)
   (S,S)-2,3-Butanediol + NAD <-> (S)-Acetoin + NADH + H+  (cytosol)
   Genes: SHI12729.1

6. DNA replication (rxn13783_c0)
   -> DNA replication  (cytosol)
   Genes: (SHH63705.1 and SHH78882.1 and SHH91357.1 and (SHH62261.1 or SHH64766.1) and SHH91434.1 and SHH50975.1 and SHH78770.1 and SHH76760.1 and SHH50251.1 and SHH78748.1 and SHH51003.1 and SHH78860.1 and SHH63525.1 and SHI19903.1 and SHI19318.1) or SHH48241.1 or SHH75914.1

7. biomass (bio1)
   0.00719528 Siroheme + 0.0251172 Phosphatidylglycerol dioctadecanoyl + 0.00719528 Sulfate + 0.00309563 Stearoyllipoteichoic acid (n=24), linked, glucose substituted + 0.0251172 phosphatidylethanolamine dioctadecanoyl + 0.00719528 Heme + 0.0251172 Stearoylcardiolipin (B. subtilis) + 0.00309563 tcam + 0.00719528 Ca2+ + 0.00309563 Stearoyllipoteichoic acid (n=24), linked, D-alanine substituted + 0.0116907 dGTP + 0.00719528 S-Adenosyl-L-methionine + 0.409331 Glycine + 0.176189 L-Phenylalanine + RNA transcription + Protein biosynthesis + 0.161028 L-Proline + 0.00719528 Calomide + 0.00719528 Mn2+ + 0.00719528 Tetrahydrofolate + 0.00719528 FAD + 0.0544956 L-Tryptophan + 0.0151845 TTP + 0.0424026 GTP + 0.00309563 glycerol teichoic acid (n=45), linked, unsubstituted + 0.11104 L-Tyrosine + 0.186842 L-Threonine + 0.00309563 Stearoyllipoteichoic acid (n=24), linked, unsubstituted + 0.267561 L-Alanine + 0.0261242 CTP + 0.261005 L-Glutamine + 41.2914 ATP + 0.00719528 NADP + 0.056954 L-Cysteine + 0.00719528 Fe2+ + 0.00719528 BIOT + 0.193398 L-Arginine + 0.00719528 Putrescine + 0.34746 L-Leucine + 0.00719528 UDP-N-acetylglucosamine + 0.00719528 CoA + 0.00719528 ACP + 0.00719528 Spermidine + 0.00309563 Stearoyllipoteichoic acid (n=24), linked, N-acetyl-D-glucosamine + 0.148326 L-Aspartate + 0.00719528 TPP + 0.00309563 glycerol teichoic acid (n=45), linked, D-ala substituted + 0.00719528 Mg + 0.00309563 Bactoprenyl diphosphate + 0.00719528 NAD + DNA replication + 0.261005 L-Glutamate + 0.00309563 Peptidoglycan polymer (n subunits) + 0.0151845 dATP + 0.00719528 FMN + 0.00719528 K+ + 0.216753 L-Serine + 0.00719528 GSH + 0.00719528 Zn2+ + 0.00719528 Menaquinone 8 + 0.307716 L-Valine + 0.148326 L-Asparagine + 41.257 H+ + 0.0819482 L-Histidine + 0.113498 L-Methionine + 0.00719528 Cl- + 0.0116907 dCTP + 0.00719528 Riboflavin + 0.270429 L-Isoleucine + 0.0282247 UTP + 0.00719528 5-Methyltetrahydrofolate + 0.00719528 fe3 + 0.323695 L-Lysine + 0.00719528 10-Formyltetrahydrofolate + 0.00309563 glycerol teichoic acid (n=45), linked, glucose substituted + 0.00719528 Ubiquinone-8 + 0.00719528 Co2+ + 0.00719528 Cu2+ + 0.00719528 Pyridoxal phosphate + 0.00719528 2-Demethylmenaquinone 8 -> 0.00719528 apo-ACP + Biomass + 0.00719528 Cobinamide + 41.2498 Phosphate + 0.00719528 Dimethylbenzimidazole + 41.257 ADP + 0.0123825 Peptidoglycan polymer (n-1 subunits) + 45.354 H2O + 0.184897 PPi  (cytosol)

8. Teichoic acid (glucose substituted) export (rxn10195_c0), EC 3.6.3.40
   Prenol-45n teichoic acid-glucose substituted + Peptidoglycan polymer (n-1 subunits) <-> glycerol teichoic acid (n=45), linked, glucose substituted + H+ + Undecaprenylphosphate  (cytosol)
   Genes: SHI21013.1

9. Teichoic acid (unsubstituted) export (rxn10194_c0), EC 3.6.3.40
   Prenol-45n teichoic acid + Peptidoglycan polymer (n-1 subunits) <-> glycerol teichoic acid (n=45), linked, unsubstituted + H+ + Undecaprenylphosphate  (cytosol)
   Genes: SHI21013.1

10. Teichoic acid (D-alanine substituted) export (rxn10196_c0), EC 3.6.3.40
   Prenol-45n teichoic acid-alanine substituted + Peptidoglycan polymer (n-1 subunits) <-> glycerol teichoic acid (n=45), linked, D-ala substituted + H+ + Undecaprenylphosphate  (cytosol)
   Genes: SHI21013.1

11. Peptidoglycan subunit synthesis (rxn10199_c0)
   Undecaprenyl-diphospho-N-acetylmuramoyl--N-acetylglucosamine-L-ala-D-glu-meso-2-6-diaminopimeloyl-D-ala-D-ala + Peptidoglycan polymer (n-1 subunits) <-> Bactoprenyl diphosphate + Peptidoglycan polymer (n subunits)  (cytosol)
   Genes: SHI06254.1

12. aminopeptidase (rxn12637_c0), EC 3.4.13.18
   gly-asp-L + H2O <-> Glycine + L-Aspartate  (cytosol)
   Genes: SHI10195.1 or SHH71756.1 or SHI18218.1 or SHH93206.1 or SHI10195.1

13. Gly-Phe aminopeptidase (rxn12846_c0), EC 3.4.11.2
   Gly-Phe + H2O <-> L-Phenylalanine + Glycine  (cytosol)
   Genes: SHI10195.1 or SHH71756.1 or SHI18218.1 or SHH93206.1 or SHI10195.1

14. aminopeptidase (rxn12641_c0), EC 3.4.13.18
   H2O + L-alanylglycine <-> L-Alanine + Glycine  (cytosol)
   Genes: SHI10195.1 or SHH71756.1 or SHI18218.1 or SHH93206.1 or SHI10195.1

15. Gly-Try aminopeptidase (rxn12847_c0), EC 3.4.11.2
   Gly-Tyr + H2O <-> Glycine + L-Tyrosine  (cytosol)
   Genes: SHI10195.1 or SHH71756.1 or SHI18218.1 or SHH93206.1 or SHI10195.1

16. aminopeptidase (rxn12646_c0), EC 3.4.13.18
   Gly-Gln + H2O <-> Glycine + L-Glutamine  (cytosol)
   Genes: SHI10195.1 or SHH71756.1 or SHI18218.1 or SHH93206.1 or SHI10195.1

17. Gly-Cys aminopeptidase (rxn12844_c0), EC 3.4.11.2
   Gly-Cys + H2O <-> Glycine + L-Cysteine  (cytosol)
   Genes: SHI10195.1 or SHH71756.1 or SHI18218.1 or SHH93206.1 or SHI10195.1

18. methionyl aminopeptidase (rxn12634_c0)
   gly-glu-L + H2O <-> L-Glutamate + Glycine  (cytosol)
   Genes: SHI10195.1 or SHH71756.1 or SHI18218.1 or SHH93206.1 or SHI10195.1

19. 10-Formyltetrahydrofolate:L-glutamate ligase (ADP-forming) (rxn01210_c0), EC 6.3.2.12, 6.3.2.17
   10-Formyltetrahydrofolate + ATP + L-Glutamate -> 10-Formyl-THF-L-glutamate + ADP + Phosphate + H+  (cytosol)
   Genes: SHH52909.1 and SHH52909.1

20. methionyl aminopeptidase (rxn12640_c0)
   H2O + ala-L-glu-L <-> L-Glutamate + L-Alanine  (cytosol)
   Genes: SHI10195.1 or SHH71756.1 or SHI18218.1 or SHH93206.1 or SHI10195.1

21. methionyl aminopeptidase (rxn12644_c0)
   H2O + ala-L-Thr-L <-> L-Threonine + L-Alanine  (cytosol)
   Genes: SHI10195.1 or SHH71756.1 or SHI18218.1 or SHH93206.1 or SHI10195.1

22. aminopeptidase (rxn12639_c0), EC 3.4.13.18
   Ala-Gln + H2O <-> L-Alanine + L-Glutamine  (cytosol)
   Genes: SHI10195.1 or SHH71756.1 or SHI18218.1 or SHH93206.1 or SHI10195.1

23. aminopeptidase (rxn12633_c0), EC 3.4.13.18
   H2O + ala-L-asp-L <-> L-Alanine + L-Aspartate  (cytosol)
   Genes: SHI10195.1 or SHH71756.1 or SHI18218.1 or SHH93206.1 or SHI10195.1

24. aminopeptidase (rxn12642_c0), EC 3.4.13.18
   Ala-His + H2O <-> L-Alanine + L-Histidine  (cytosol)
   Genes: SHI10195.1 or SHH71756.1 or SHI18218.1 or SHH93206.1 or SHI10195.1

25. methionyl aminopeptidase (rxn12636_c0)
   met-L-ala-L + H2O + H+ <-> L-Alanine + L-Methionine  (cytosol)
   Genes: SHI10195.1 or SHH71756.1 or SHI18218.1 or SHH93206.1 or SHI10195.1

26. aminopeptidase (rxn12635_c0), EC 3.4.13.18
   H2O + Gly-Met <-> Glycine + L-Methionine  (cytosol)
   Genes: SHI10195.1 or SHH71756.1 or SHI18218.1 or SHH93206.1 or SHI10195.1

27. Gly-Leu aminopeptidase (rxn12845_c0), EC 3.4.11.2
   Gly-Leu + H2O <-> Glycine + L-Leucine  (cytosol)
   Genes: SHI10195.1 or SHH71756.1 or SHI18218.1 or SHH93206.1 or SHI10195.1

28. methionyl aminopeptidase (rxn12645_c0)
   H2O + gly-asn-L <-> Glycine + L-Asparagine  (cytosol)
   Genes: SHI10195.1 or SHH71756.1 or SHI18218.1 or SHH93206.1 or SHI10195.1

29. O-Succinyl-L-homoserine succinate-lyase (adding cysteine) (rxn01816_c0), EC 2.5.1.48
   Cystathionine + Succinate + H+ <-> L-Cysteine + O-Succinyl-L-homoserine  (cytosol)
   Genes: SHI18087.1

30. Lysophospholipase L1 (2-acylglycerophosphoethanolamine, n-C16:1) (periplasm) (rxn08807_c0), EC 3.1.1.5
   1-Acyl-sn-glycero-3-phosphoethanolamine hexadec-9-enoyl + H2O <-> Glycerophosphoethanolamine + hexadecenoate + H+  (cytosol)
   Genes: SHI10815.1

31. Lysophospholipase L2 (2-acylglycerophosphoethanolamine, n-C12:0) (rxn08838_c0), EC 3.1.1.5
   2-Acyl-sn-glycero-3-phosphoethanolamine dodecanoyl + H2O <-> H+ + Glycerophosphoethanolamine + ddca  (cytosol)
   Genes: SHI10815.1

32. Lysophospholipase L1 (2-acylglycerophosphoethanolamine, n-C18:1) (periplasm) (rxn08809_c0), EC 3.1.1.5
   L-2-Lysophosphatidylethanolamine + H2O <-> H+ + Glycerophosphoethanolamine + octadecenoate  (cytosol)
   Genes: SHI10815.1

33. Lysophospholipase L2 (2-acylglycerophosphoethanolamine, n-C16:0) (rxn08841_c0), EC 3.1.1.5
   2-Acyl-sn-glycero-3-phosphoethanolamine (n-C16:0) + H2O <-> Palmitate + H+ + Glycerophosphoethanolamine  (cytosol)
   Genes: SHI10815.1

34. Lysophospholipase L1 (2-acylglycerophosphotidate, n-C16:0) (periplasm) (rxn08799_c0), EC 3.1.1.5
   1-hexadecanoyl-sn-glycerol 3-phosphate + H2O <-> 2 H+ + Glycerol-3-phosphate + Palmitate  (cytosol)
   Genes: SHI10815.1

35. isopentadecanoyl-CDPdiacylglycerol:sn-glycerol-3-phosphate 3-phosphatidyltransferase (rxn10262_c0), EC 2.7.8.5
   Glycerol-3-phosphate + CDP-1,2-diisopentadecanoylglycerol <-> Diisopentadecanoylphosphatidylglycerophosphate + CMP  (cytosol)
   Genes: SHI22795.1 or SHI16216.1

36. Lysophospholipase L2 (2-acylglycerophosphotidate, n-C12:0) (rxn08817_c0), EC 3.1.1.5
   2-dodecanoyl-sn-glycerol 3-phosphate + H2O <-> ddca + 2 H+ + Glycerol-3-phosphate  (cytosol)
   Genes: SHI10815.1

37. Lysophospholipase L1 (2-acylglycerophosphotidate, n-C12:0) (periplasm) (rxn08796_c0), EC 3.1.1.5
   1-dodecanoyl-sn-glycerol 3-phosphate + H2O <-> H+ + Glycerol-3-phosphate + ddca  (cytosol)
   Genes: SHI10815.1

38. Lysophospholipase L2 (2-acylglycerophosphotidate, n-C18:1) (rxn08823_c0), EC 3.1.1.5
   2-octadec-11-enoyl-sn-glycerol 3-phosphate + H2O <-> octadecenoate + 2 H+ + Glycerol-3-phosphate  (cytosol)
   Genes: SHI10815.1

39. Lysophospholipase L1 (2-acylglycerophosphotidate, n-C18:1) (periplasm) (rxn08802_c0), EC 3.1.1.5
   1-octadec-11-enoyl-sn-glycerol 3-phosphate + H2O <-> 2 H+ + Glycerol-3-phosphate + octadecenoate  (cytosol)
   Genes: SHI10815.1

40. anteisopentadecanoyl-CDPdiacylglycerol:sn-glycerol-3-phosphate 3-phosphatidyltransferase (rxn10263_c0), EC 2.7.8.5
   CDP-1,2-dianteisopentadecanoylglycerol + Glycerol-3-phosphate <-> Dianteisopentadecanoylphosphatidylglycerophosphate + CMP  (cytosol)
   Genes: SHI22795.1 or SHI16216.1

41. Phosphatidylglycerol synthase (n-C16:0) (rxn09111_c0), EC 2.7.8.5
   CDP-1,2-dihexadecanoylglycerol + Glycerol-3-phosphate <-> Phosphatidylglycerophosphate dihexadecanoyl + CMP  (cytosol)
   Genes: SHI22795.1 or SHI16216.1

42. Phosphatidylglycerol synthase (n-C18:1) (rxn09114_c0), EC 2.7.8.5
   CDP-1,2-dioctadec-11-enoylglycerol + Glycerol-3-phosphate <-> Phosphatidylglycerophosphate dioctadec-11-enoyl + CMP  (cytosol)
   Genes: SHI22795.1 or SHI16216.1

43. Lysophospholipase L2 (2-acylglycerophosphotidate, n-C18:0) (rxn08822_c0), EC 3.1.1.5
   2-octadecanoyl-sn-glycerol 3-phosphate + H2O <-> ocdca + 2 H+ + Glycerol-3-phosphate  (cytosol)
   Genes: SHI10815.1

44. Lysophospholipase L1 (2-acylglycerophosphotidate, n-C18:0) (periplasm) (rxn08801_c0), EC 3.1.1.5
   H2O + 1-octadecanoyl-sn-glycerol 3-phosphate <-> H+ + Glycerol-3-phosphate + ocdca  (cytosol)
   Genes: SHI10815.1

45. Lysophospholipase L2 (2-acylglycerophosphotidate, n-C16:1) (rxn08821_c0), EC 3.1.1.5
   2-hexadec-9-enoyl-sn-glycerol 3-phosphate + H2O <-> 2 H+ + Glycerol-3-phosphate + hexadecenoate  (cytosol)
   Genes: SHI10815.1

46. glycerol-3-phosphate acyltransferase (C12:0) (rxn08546_c0), EC 2.3.1.15
   Glycerol-3-phosphate + Dodecanoyl-ACP -> ACP + 1-dodecanoyl-sn-glycerol 3-phosphate  (cytosol)
   Genes: SHH93942.1 or SHH63616.1 or SHI13146.1

47. acyl-[acyl-carrier-protein] synthetase  (n-C16:1) (rxn08017_c0), EC 6.2.1.20
   ATP + ACP + hexadecenoate -> Hexadecenoyl-ACP + PPi + AMP + 2 H+  (cytosol)
   Genes: SHH93942.1 or SHH63616.1 or SHI13146.1

48. 1-hexadec-7-enoyl-sn-glycerol 3-phosphate O-acyltransferase (n-C16:1) (rxn08087_c0), EC 2.3.1.51
   1-hexadec-9-enoyl-sn-glycerol 3-phosphate + H+ + Hexadecenoyl-ACP -> ACP + 1,2-dihexadec-9-enoyl-sn-glycerol 3-phosphate  (cytosol)
   Genes: SHH50725.1

49. laurate-[acyl-carrier-protein] ligase (rxn08020_c0), EC 6.2.1.20
   ATP + ddca + ACP -> PPi + AMP + H+ + Dodecanoyl-ACP  (cytosol)
   Genes: SHH93942.1 or SHH63616.1 or SHI13146.1

50. 1-tetradecanoyl-sn-glycerol 3-phosphate O-acyltransferase (n-C12:0) (rxn08083_c0), EC 2.3.1.51
   H+ + Dodecanoyl-ACP + 1-dodecanoyl-sn-glycerol 3-phosphate -> 1,2-didodecanoyl-sn-glycerol 3-phosphate + ACP  (cytosol)
   Genes: SHH50725.1

51. acyl-[acyl-carrier-protein] synthetase  (n-C14:1) (rxn08015_c0), EC 6.2.1.20
   ATP + ACP + tetradecenoate -> PPi + AMP + 2 H+ + Tetradecenoyl-ACP  (cytosol)
   Genes: SHH93942.1 or SHH63616.1 or SHI13146.1

52. 1-tetradec-7-enoyl-sn-glycerol 3-phosphate O-acyltransferase (n-C14:1) (rxn08085_c0), EC 2.3.1.51
   Tetradecenoyl-ACP + H+ + 1-tetradec-7-enoyl-sn-glycerol 3-phosphate -> ACP + 1,2-ditetradec-7-enoyl-sn-glycerol 3-phosphate  (cytosol)
   Genes: SHH50725.1

53. CDP-diacylglycerol synthetase (n-C14:1) (rxn08308_c0), EC 2.7.7.41
   CTP + 1,2-ditetradec-7-enoyl-sn-glycerol 3-phosphate -> CDP-1,2-ditetradec-7-enoylglycerol + PPi + H+  (cytosol)
   Genes: SHH75816.1

54. Phosphatidylglycerol synthase (n-C14:1) (rxn09110_c0), EC 2.7.8.5
   Glycerol-3-phosphate + CDP-1,2-ditetradec-7-enoylglycerol <-> Phosphatidylglycerophosphate ditetradec-7-enoyl + CMP  (cytosol)
   Genes: SHI22795.1 or SHI16216.1

55. glycerol-3-phosphate acyltransferase (C14:1) (rxn08548_c0), EC 2.3.1.15
   2 H+ + Glycerol-3-phosphate + Tetradecenoyl-ACP -> ACP + 1-tetradec-7-enoyl-sn-glycerol 3-phosphate  (cytosol)
   Genes: SHH93942.1 or SHH63616.1 or SHI13146.1

56. Lysophospholipase L1 (2-acylglycerophosphotidate, n-C14:1) (periplasm) (rxn08798_c0), EC 3.1.1.5
   1-tetradec-7-enoyl-sn-glycerol 3-phosphate + H2O -> tetradecenoate + 2 H+ + Glycerol-3-phosphate  (cytosol)
   Genes: SHI10815.1

57. Phosphatidylglycerol synthase (n-C18:0) (rxn09113_c0), EC 2.7.8.5
   Glycerol-3-phosphate + CDP-1,2-dioctadecanoylglycerol <-> Phosphatidylglycerophosphate dioctadecanoyl + CMP  (cytosol)
   Genes: SHI22795.1 or SHI16216.1

58. phosphatidylglycerol phosphate phosphatase (n-C18:0) (rxn09106_c0), EC 3.1.3.27
   H2O + Phosphatidylglycerophosphate dioctadecanoyl -> Phosphate + H+ + Phosphatidylglycerol dioctadecanoyl  (cytosol)

59. stearoyl-cardiolipin synthase (rxn10336_c0)
   2 Phosphatidylglycerol dioctadecanoyl -> Glycerol + Stearoylcardiolipin (B. subtilis)  (cytosol)

60. Lysophospholipase L2 (2-acylglycerophosphotidate, n-C16:0) (rxn08820_c0), EC 3.1.1.5
   2-hexadecanoyl-sn-glycerol 3-phosphate + H2O <-> 2 H+ + Glycerol-3-phosphate + Palmitate  (cytosol)
   Genes: SHI10815.1

61. Lysophospholipase L2 (2-acylglycerophosphotidate, n-C14:0) (rxn08818_c0), EC 3.1.1.5
   2-tetradecanoyl-sn-glycerol 3-phosphate + H2O <-> 2 H+ + Glycerol-3-phosphate + Myristic acid  (cytosol)
   Genes: SHI10815.1

62. Glycerophosphodiester phosphodiesterase (Glycerophosphoserine) (rxn08668_c0), EC 3.1.4.46
   Glycerophosphoserine + H2O <-> L-Serine + H+ + Glycerol-3-phosphate  (cytosol)
   Genes: SHH77275.1 or SHI21599.1 or SHH77293.1 or SHH97239.1

63. Phosphatidylserine syntase (n-C18:0) (rxn09210_c0), EC 2.7.8.8
   L-Serine + CDP-1,2-dioctadecanoylglycerol -> CMP + 2 H+ + phosphatidylserine dioctadecanoyl  (cytosol)

64. Phosphatidylserine decarboxylase (n-C18:0) (rxn09202_c0), EC 4.1.1.65
   phosphatidylserine dioctadecanoyl + 2 H+ -> CO2 + phosphatidylethanolamine dioctadecanoyl  (cytosol)

65. anteisoheptadecanoyl-CDPdiacylglycerol:sn-glycerol-3-phosphate 3-phosphatidyltransferase (rxn10260_c0), EC 2.7.8.5
   Glycerol-3-phosphate + CDP-1,2-dianteisoheptadecanoylglycerol <-> Dianteisoheptadecanoylphosphatidylglycerophosphate + CMP  (cytosol)
   Genes: SHI22795.1 or SHI16216.1

66. Phosphatidylglycerol synthase (n-C14:0) (rxn09109_c0), EC 2.7.8.5
   CDP-1,2-ditetradecanoylglycerol + Glycerol-3-phosphate <-> Phosphatidylglycerophosphate ditetradecanoyl + CMP  (cytosol)
   Genes: SHI22795.1 or SHI16216.1

67. isoheptadecanoyl-CDPdiacylglycerol:sn-glycerol-3-phosphate 3-phosphatidyltransferase (rxn10259_c0), EC 2.7.8.5
   CDP-1,2-diisoheptadecanoylglycerol + Glycerol-3-phosphate <-> Diisoheptadecanoylphosphatidylglycerophosphate + CMP  (cytosol)
   Genes: SHI22795.1 or SHI16216.1

68. glycerol-3-phosphate acyltransferase (C16:0) (rxn08549_c0), EC 2.3.1.15
   2 H+ + Glycerol-3-phosphate + Palmitoyl-ACP -> ACP + 1-hexadecanoyl-sn-glycerol 3-phosphate  (cytosol)
   Genes: SHH93942.1 or SHH63616.1 or SHI13146.1

69. 1-hexadecanoyl-sn-glycerol 3-phosphate O-acyltransferase (n-C16:0) (rxn08086_c0), EC 2.3.1.51
   Palmitoyl-ACP + H+ + 1-hexadecanoyl-sn-glycerol 3-phosphate -> ACP + 1,2-dihexadecanoyl-sn-glycerol 3-phosphate  (cytosol)
   Genes: SHH50725.1

70. CDP-diacylglycerol synthetase (n-C16:0) (rxn08309_c0), EC 2.7.7.41
   CTP + 1,2-dihexadecanoyl-sn-glycerol 3-phosphate -> PPi + H+ + CDP-1,2-dihexadecanoylglycerol  (cytosol)
   Genes: SHH75816.1

71. palmitoyl-1-acylglycerol-3-phosphate O-acyltransferase (rxn10211_c0), EC 2.3.1.51
   Palmitoyl-CoA + 1-hexadecanoyl-sn-glycerol 3-phosphate -> CoA + 1,2-dihexadecanoyl-sn-glycerol 3-phosphate  (cytosol)
   Genes: SHH50725.1

72. Lysophospholipase L1 (2-acylglycerophosphotidate, n-C16:1) (periplasm) (rxn08800_c0), EC 3.1.1.5
   H2O + 1-hexadec-9-enoyl-sn-glycerol 3-phosphate <-> 2 H+ + Glycerol-3-phosphate + hexadecenoate  (cytosol)
   Genes: SHI10815.1

73. isotetradecanoyl-CDPdiacylglycerol:sn-glycerol-3-phosphate 3-phosphatidyltransferase (rxn10261_c0), EC 2.7.8.5
   Glycerol-3-phosphate + CDP-1,2-diisotetradecanoylglycerol <-> Diisotetradecanoylphosphatidylglycerophosphate + CMP  (cytosol)
   Genes: SHI22795.1 or SHI16216.1

74. Lysophospholipase L1 (2-acylglycerophosphotidate, n-C14:0) (periplasm) (rxn08797_c0), EC 3.1.1.5
   H2O + 1-tetradecanoyl-sn-glycerol 3-phosphate <-> H+ + Glycerol-3-phosphate + Myristic acid  (cytosol)
   Genes: SHI10815.1

75. Phosphatidylglycerol synthase (n-C12:0) (rxn09108_c0), EC 2.7.8.5
   Glycerol-3-phosphate + CDP-1,2-didodecanoylglycerol <-> Phosphatidylglycerophosphate didodecanoyl + CMP  (cytosol)
   Genes: SHI22795.1 or SHI16216.1

76. Phosphatidylglycerol synthase (n-C16:1) (rxn09112_c0), EC 2.7.8.5
   Glycerol-3-phosphate + CDP-1,2-dihexadec-9-enoylglycerol <-> Phosphatidylglycerophosphate dihexadec-9-enoyl + CMP  (cytosol)
   Genes: SHI22795.1 or SHI16216.1

77. Lysophospholipase L2 (2-acylglycerophosphoethanolamine, n-C14:0) (rxn08839_c0), EC 3.1.1.5
   2-Acyl-sn-glycero-3-phosphoethanolamine tetradecanoyl + H2O <-> Myristic acid + H+ + Glycerophosphoethanolamine  (cytosol)
   Genes: SHI10815.1

78. Lysophospholipase L2 (2-acylglycerophosphoethanolamine, n-C18:1) (rxn08844_c0), EC 3.1.1.5
   2-Acyl-sn-glycero-3-phosphoethanolamine octadec-11-enoyl + H2O <-> H+ + Glycerophosphoethanolamine + octadecenoate  (cytosol)
   Genes: SHI10815.1

79. Lysophospholipase L2 (2-acylglycerophosphoethanolamine, n-C18:0) (rxn08843_c0), EC 3.1.1.5
   2-Acyl-sn-glycero-3-phosphoethanolamine (n-C18:0) + H2O <-> H+ + Glycerophosphoethanolamine + ocdca  (cytosol)
   Genes: SHI10815.1

80. Lysophospholipase L1 (2-acylglycerophosphoethanolamine, n-C14:0) (periplasm) (rxn08804_c0), EC 3.1.1.5
   1-Acyl-sn-glycero-3-phosphoethanolamine tetradecanoyl + H2O <-> H+ + Glycerophosphoethanolamine + Myristic acid  (cytosol)
   Genes: SHI10815.1

81. Lysophospholipase L1 (2-acylglycerophosphoethanolamine, n-C12:0) (periplasm) (rxn08803_c0), EC 3.1.1.5
   1-Acyl-sn-glycero-3-phosphoethanolamine dodecanoyl + H2O <-> H+ + Glycerophosphoethanolamine + ddca  (cytosol)
   Genes: SHI10815.1

82. Lysophospholipase L1 (2-acylglycerophosphoethanolamine, n-C16:0) (periplasm) (rxn08806_c0), EC 3.1.1.5
   1-Acyl-sn-glycero-3-phosphoethanolamine hexadecanoyl + H2O <-> H+ + Palmitate + Glycerophosphoethanolamine  (cytosol)
   Genes: SHI10815.1

83. Lysophospholipase L1 (2-acylglycerophosphoglycerol, n-C16:0) (periplasm) (rxn08813_c0), EC 3.1.1.5
   1-Acyl-sn-glycero-3-phosphoglycerol hexadecanoyl + H2O <-> H+ + Palmitate + Glycerophosphoglycerol  (cytosol)
   Genes: SHI10815.1

84. Lysophospholipase L2 (2-acylglycerophosphoglycerol, n-C16:0) (rxn08848_c0), EC 3.1.1.5
   2-Acyl-sn-glycero-3-phosphoglycerol hexadecanoyl + H2O <-> H+ + Palmitate + Glycerophosphoglycerol  (cytosol)
   Genes: SHI10815.1

85. Glycerophosphodiester phosphodiesterase (Glycerophosphoglycerol) (rxn08669_c0), EC 3.1.4.46
   Glycerophosphoglycerol + H2O -> Glycerol + H+ + Glycerol-3-phosphate  (cytosol)
   Genes: SHH77275.1 or SHI21599.1 or SHH77293.1 or SHH97239.1

86. Lysophospholipase L1 (2-acylglycerophosphoglycerol, n-C16:1) (periplasm) (rxn08814_c0), EC 3.1.1.5
   1-Acyl-sn-glycero-3-phosphoglycerol hexadec-9-enoyl + H2O <-> H+ + Glycerophosphoglycerol + hexadecenoate  (cytosol)
   Genes: SHI10815.1

87. Lysophospholipase L2 (2-acylglycerophosphoglycerol, n-C12:0) (rxn08845_c0), EC 3.1.1.5
   2-Acyl-sn-glycero-3-phosphoglycerol dodecanoyl + H2O <-> H+ + ddca + Glycerophosphoglycerol  (cytosol)
   Genes: SHI10815.1

88. Lysophospholipase L1 (2-acylglycerophosphoglycerol, n-C12:0) (periplasm) (rxn08810_c0), EC 3.1.1.5
   1-Acyl-sn-glycero-3-phosphoglycerol dodecanoyl + H2O <-> H+ + ddca + Glycerophosphoglycerol  (cytosol)
   Genes: SHI10815.1

89. Lysophospholipase L1 (2-acylglycerophosphoglycerol, n-C18:0) (periplasm) (rxn08815_c0), EC 3.1.1.5
   1-Acyl-sn-glycero-3-phosphoglycerol octadecanoyl + H2O <-> H+ + ocdca + Glycerophosphoglycerol  (cytosol)
   Genes: SHI10815.1

90. Lysophospholipase L2 (2-acylglycerophosphoglycerol, n-C18:0) (rxn08850_c0), EC 3.1.1.5
   2-Acyl-sn-glycero-3-phosphoglycerol octadecanoyl + H2O <-> H+ + ocdca + Glycerophosphoglycerol  (cytosol)
   Genes: SHI10815.1

91. Lysophospholipase L1 (2-acylglycerophosphoglycerol, n-C14:1) (periplasm) (rxn08812_c0), EC 3.1.1.5
   1-Acyl-sn-glycero-3-phosphoglycerol tetradec-7-enoyl + H2O <-> H+ + Glycerophosphoglycerol + tetradecenoate  (cytosol)
   Genes: SHI10815.1

92. Lysophospholipase L2 (2-acylglycerophosphoglycerol, n-C14:0) (rxn08846_c0), EC 3.1.1.5
   2-Acyl-sn-glycero-3-phosphoglycerol tetradecanoyl + H2O <-> H+ + Glycerophosphoglycerol + Myristic acid  (cytosol)
   Genes: SHI10815.1

93. Lysophospholipase L2 (2-acylglycerophosphoglycerol, n-C18:1) (rxn08851_c0), EC 3.1.1.5
   2-Acyl-sn-glycero-3-phosphoglycerol octadec-11-enoyl + H2O <-> H+ + Glycerophosphoglycerol + octadecenoate  (cytosol)
   Genes: SHI10815.1

94. Lysophospholipase L1 (2-acylglycerophosphoglycerol, n-C14:0) (periplasm) (rxn08811_c0), EC 3.1.1.5
   1-Acyl-sn-glycero-3-phosphoglycerol tetradecanoyl + H2O <-> H+ + Glycerophosphoglycerol + Myristic acid  (cytosol)
   Genes: SHI10815.1

95. Lysophospholipase L1 (2-acylglycerophosphoglycerol, n-C18:1) (periplasm) (rxn08816_c0), EC 3.1.1.5
   1-Acyl-sn-glycero-3-phosphoglycerol octadec-11-enoyl + H2O <-> H+ + Glycerophosphoglycerol + octadecenoate  (cytosol)
   Genes: SHI10815.1

96. Lysophospholipase L2 (2-acylglycerophosphoglycerol, n-C16:1) (rxn08849_c0), EC 3.1.1.5
   2-Acyl-sn-glycero-3-phosphoglycerol hexadec-9-enoyl + H2O <-> H+ + Glycerophosphoglycerol + hexadecenoate  (cytosol)
   Genes: SHI10815.1

97. fatty-acid--CoA ligase (hexadecenoate), peroxisomal (rxn09450_c0)
   ATP + CoA + hexadecenoate -> Hexadecenoyl-CoA + PPi + AMP  (cytosol)
   Genes: SHI19768.1 or SHI19871.1 or SHH53671.1

98. Lysophospholipase L2 (2-acylglycerophosphoethanolamine, n-C16:1) (rxn08842_c0), EC 3.1.1.5
   2-Acyl-sn-glycero-3-phosphoethanolamine hexadec-9-enoyl + H2O <-> H+ + Glycerophosphoethanolamine + hexadecenoate  (cytosol)
   Genes: SHI10815.1

99. Lysophospholipase L1 (2-acylglycerophosphoethanolamine, n-C14:1) (periplasm) (rxn08805_c0), EC 3.1.1.5
   1-Acyl-sn-glycero-3-phosphoethanolamine tetradec-7-enoyl + H2O <-> H+ + Glycerophosphoethanolamine + tetradecenoate  (cytosol)
   Genes: SHI10815.1

100. fatty-acid--CoA ligase (octadecenoate) (rxn09448_c0)
   ATP + CoA + octadecenoate -> Octadecenoyl-CoA + PPi + AMP  (cytosol)
   Genes: SHI19768.1 or SHI19871.1 or SHH53671.1

101. CDP-diacylglycerol synthetase (n-C12:0) (rxn08306_c0), EC 2.7.7.41
   CTP + 1,2-didodecanoyl-sn-glycerol 3-phosphate -> CDP-1,2-didodecanoylglycerol + PPi + H+  (cytosol)
   Genes: SHH75816.1

102. CDP-diacylglycerol synthetase (n-C16:1) (rxn08310_c0), EC 2.7.7.41
   1,2-dihexadec-9-enoyl-sn-glycerol 3-phosphate + CTP -> CDP-1,2-dihexadec-9-enoylglycerol + PPi + H+  (cytosol)
   Genes: SHH75816.1

103. 1-tetradecanoyl-sn-glycerol 3-phosphate O-acyltransferase (n-C14:0) (rxn08084_c0), EC 2.3.1.51
   Myristoyl-ACP + 1-tetradecanoyl-sn-glycerol 3-phosphate + H+ -> ACP + 1,2-ditetradecanoyl-sn-glycerol 3-phosphate  (cytosol)
   Genes: SHH50725.1

104. CDP-diacylglycerol synthetase (n-C14:0) (rxn08307_c0), EC 2.7.7.41
   CTP + 1,2-ditetradecanoyl-sn-glycerol 3-phosphate -> PPi + H+ + CDP-1,2-ditetradecanoylglycerol  (cytosol)
   Genes: SHH75816.1

105. 15-methyl-trans-hexa-dec-2-enoyl-ACP:NAD+ oxidoreductase (A-specific) (rxn05444_c0), EC 1.3.1.0
   15-methyl-trans-hexa-dec-2-enoyl-ACP + NADH + H+ -> 15-methyl-hexa-decanoyl-ACP + NAD  (cytosol)
   Genes: SHH86484.1

106. diacylglycerol kinase (n-C14:1) (rxn08296_c0), EC 2.7.1.107
   1,2-Diacyl-sn-glycerol ditetradec-7-enoyl + ATP -> 1,2-ditetradec-7-enoyl-sn-glycerol 3-phosphate + ADP  (cytosol)
   Genes: SHH92595.1

107. anteisoheptadecanoyl-Diacylglycerol kinase (rxn10254_c0), EC 2.7.1.107
   1,2-Dianteisoheptadecanoyl-sn-glycerol + ATP <-> 1,2-dianteisoheptadecanoyl-sn-glycerol 3-phosphate + ADP  (cytosol)
   Genes: SHH92595.1

108. anteisoheptadecanoyl-phosphatidate cytidylyltransferase (rxn10221_c0), EC 2.7.7.41
   CTP + 1,2-dianteisoheptadecanoyl-sn-glycerol 3-phosphate -> CDP-1,2-dianteisoheptadecanoylglycerol + PPi + H+  (cytosol)
   Genes: SHH75816.1

109. 13-methyl-3-oxo-tetra-decanoyl-ACP:NADP+ oxidoreductase (rxn05401_c0), EC 1.1.1.0
   13-methyl-3-oxo-tetra-decanoyl-ACP + NADPH + H+ <-> 13-methyl-3-hydroxy-tetra-decanoyl-ACP + NADP  (cytosol)
   Genes: SHI16478.1 or SHI22594.1 or SHI12957.1

110. 13-methyl-3-hydroxy-tetra-decanoyl-ACP hydro-lyase (rxn05402_c0), EC 4.2.1.0
   13-methyl-3-hydroxy-tetra-decanoyl-ACP <-> H2O + 13-methyl-trans-tetra-dec-2-enoyl-ACP  (cytosol)
   Genes: SHH94040.1

111. 13-methyl-trans-tetra-dec-2-enoyl-ACP:NAD+ oxidoreductase (A-specific) (rxn05443_c0), EC 1.3.1.0
   13-methyl-trans-tetra-dec-2-enoyl-ACP + NADH + H+ -> 13-methyl-tetra-decanoyl-ACP + NAD  (cytosol)
   Genes: SHH86484.1

112. 8-methyl-3-oxo-nonanoyl-ACP:NADP+ oxidoreductase (rxn05418_c0), EC 1.1.1.0
   8-methyl-3-oxo-nonanoyl-ACP + NADPH + H+ <-> 8-methyl-3-hydroxy-nonanoyl-ACP + NADP  (cytosol)
   Genes: SHI16478.1 or SHI22594.1 or SHI12957.1

113. NAD kinase (dTTP) (rxn10060_c0), EC 2.7.1.23
   TTP + NAD -> dTDP + NADP + H+  (cytosol)
   Genes: SHI08111.1

114. palmitoyl-lipoteichoic acid synthesis (n=24), linked, N-acetylglucosamine substituted (rxn10307_c0), EC 2.7.8.-
   Palmitoyllipoteichoic acid (n=24), linked, unsubstituted + 24 UDP-N-acetylglucosamine <-> Palmitoyllipoteichoic acid (n=24), linked, N-acetyl-D-glucosamine + 24 UDP  (cytosol)
   Genes: SHI18003.1 or SHH92289.1

115. methionyl aminopeptidase (rxn12638_c0)
   gly-pro-L + H2O -> L-Proline + Glycine  (cytosol)
   Genes: SHI10195.1 or SHH71756.1 or SHI18218.1 or SHH93206.1 or SHI10195.1

116. FACOAL150(anteiso) (rxn05248_c0), EC 6.2.1.3
   fa4 + ATP + CoA -> fa4coa + PPi + AMP  (cytosol)
   Genes: SHI19768.1 or SHI19871.1 or SHH53671.1

117. anteisopentadecanoyl-1-acylglycerol-3-phosphate O-acyltransferase (rxn10218_c0), EC 2.3.1.51
   1-anteisopentadecanoyl-sn-glycerol 3-phosphate + fa4coa -> CoA + H+ + 1,2-dianteisopentadecanoyl-sn-glycerol 3-phosphate  (cytosol)
   Genes: SHH50725.1

118. anteisopentadecanoyl-phosphatidate cytidylyltransferase (rxn10224_c0), EC 2.7.7.41
   1,2-dianteisopentadecanoyl-sn-glycerol 3-phosphate + CTP -> PPi + H+ + CDP-1,2-dianteisopentadecanoylglycerol  (cytosol)
   Genes: SHH75816.1

119. anteisopentadecanoyl-Diacylglycerol kinase (rxn10257_c0), EC 2.7.1.107
   1,2-Dianteisopentadecanoyl-sn-glycerol + ATP <-> ADP + 1,2-dianteisopentadecanoyl-sn-glycerol 3-phosphate  (cytosol)
   Genes: SHH92595.1

120. isopentadecanoyl-Diacylglycerol kinase (rxn10256_c0), EC 2.7.1.107
   1,2-Diisopentadecanoyl-sn-glycerol + ATP <-> 1,2-diisopentadecanoyl-sn-glycerol 3-phosphate + ADP  (cytosol)
   Genes: SHH92595.1

121. isopentadecanoyl-phosphatidate cytidylyltransferase (rxn10223_c0), EC 2.7.7.41
   CTP + 1,2-diisopentadecanoyl-sn-glycerol 3-phosphate -> PPi + H+ + CDP-1,2-diisopentadecanoylglycerol  (cytosol)
   Genes: SHH75816.1

122. anteisopentadecanoyl-lipoteichoic acid synthesis (n=24), linked, N-acetylglucosamine substituted (rxn10314_c0), EC 2.7.8.-
   Anteisopentadecanoyllipoteichoic acid (n=24), linked, unsubstituted + 24 UDP-N-acetylglucosamine <-> Anteisopentadecanoyllipoteichoic acid (n=24), linked, N-acetyl-D-glucosamine + 24 UDP  (cytosol)
   Genes: SHI18003.1 or SHH92289.1

123. 8-methyl-trans-dec-2-enoyl-ACP:NAD+ oxidoreductase (A-specific) (rxn05435_c0), EC 1.3.1.0
   8-methyl-trans-dec-2-enoyl-ACP + NADH + H+ -> 8-methyl-decanoyl-ACP + NAD  (cytosol)
   Genes: SHH86484.1

124. stearoyl-1-acylglycerol-3-phosphate O-acyltransferase (rxn10213_c0), EC 2.3.1.51
   strcoa + 1-octadecanoyl-sn-glycerol 3-phosphate + H+ -> 1,2-dioctadecanoyl-sn-glycerol 3-phosphate + CoA  (cytosol)
   Genes: SHH50725.1

125. CDP-diacylglycerol synthetase (n-C18:0) (rxn08311_c0), EC 2.7.7.41
   CTP + 1,2-dioctadecanoyl-sn-glycerol 3-phosphate -> CDP-1,2-dioctadecanoylglycerol + PPi + H+  (cytosol)
   Genes: SHH75816.1

126. diacylglycerol kinase (n-C18:1) (rxn08300_c0), EC 2.7.1.107
   1,2-Diacyl-sn-glycerol dioctadec-11-enoyl + ATP <-> 1,2-dioctadec-11-enoyl-sn-glycerol 3-phosphate + ADP  (cytosol)
   Genes: SHH92595.1

127. CDP-diacylglycerol synthetase (n-C18:1) (rxn08312_c0), EC 2.7.7.41
   CTP + 1,2-dioctadec-11-enoyl-sn-glycerol 3-phosphate -> PPi + H+ + CDP-1,2-dioctadec-11-enoylglycerol  (cytosol)
   Genes: SHH75816.1

128. diacylglycerol kinase (n-C16:0) (rxn08297_c0), EC 2.7.1.107
   1,2-Diacyl-sn-glycerol dihexadecanoyl + ATP -> 1,2-dihexadecanoyl-sn-glycerol 3-phosphate + ADP  (cytosol)
   Genes: SHH92595.1

129. 14-methyl-trans-pentadec-2-enoyl-ACP:NAD+ oxidoreductase (A-specific) (rxn05450_c0), EC 1.3.1.0
   14-methyl-trans-pentadec-2-enoyl-ACP + NADH + H+ -> 14-methyl-pentadecanoyl-ACP + NAD  (cytosol)
   Genes: SHH86484.1

130. 4-methyl-3-oxo-pentanoyl-ACP:NADP+ oxidoreductase (rxn05410_c0), EC 1.1.1.0
   4-methyl-3-oxo-pentanoyl-ACP + NADPH + H+ <-> 4-methyl-3-hydroxy-pentanoyl-ACP + NADP  (cytosol)
   Genes: SHI16478.1 or SHI22594.1 or SHI12957.1

131. 10-methyl-3-oxo-undecanoyl-ACP:NADP+ oxidoreductase (rxn05422_c0), EC 1.1.1.0
   10-methyl-3-oxo-undecanoyl-ACP + NADPH + H+ <-> 10-methyl-3-hydroxy-undecanoyl-ACP + NADP  (cytosol)
   Genes: SHI16478.1 or SHI22594.1 or SHI12957.1

132. 5-methyl-3-oxo-hexanoyl-ACP:NADP+ oxidoreductase (rxn05385_c0), EC 1.1.1.0
   5-methyl-3-oxo-hexanoyl-ACP + NADPH + H+ <-> 5-methyl-3-hydroxy-hexanoyl-ACP + NADP  (cytosol)
   Genes: SHI16478.1 or SHI22594.1 or SHI12957.1

133. Undecaprenyl-diphospho-N-acetylmuramoyl-(N-acetylglucosamine)- (rxn03406_c0), EC 6.3.1.2
   Undecaprenyl-diphospho-N-acetylmuramoyl-(N-acetylglucosamine)-L-alanyl-D-glutamyl-L-lysyl-D-alanyl-D-alanine + ATP + NH3 -> Undecaprenyl-diphospho-N-acetylmuramoyl-(N-acetylglucosamine)-L-alanyl-D-glutaminyl-L-lysyl-D-alanyl-D-alanine + ADP + Phosphate + H+  (cytosol)
   Genes: SHH79153.1